A KEGG organism pathway
Organism: Atlantibacter subterraneus (Prokaryotes > Bacteria > Enterobacteria > Atlantibacter) (part 9 of 9)
Derived from the reference map by orthology, which does not show that the pathway is active here.

[Further reactions]
  O-Acetyl-L-homoserine <=> L-Homocysteine. O-Acetyl-L-homoserine + Thiosulfate + Thioredoxin + H+ <=> L-Homocysteine + Sulfite + Thioredoxin disulfide + Acetate (R02026). Catalysed by cystathionine gamma-synthase: metB.
  Mannitol <=> D-Mannitol 1-phosphate. D-Mannitol 1-phosphate + H2O <=> Mannitol + Orthophosphate (R02167, EC 3.1.3.22). Catalysed by mannitol-1-/sugar-/sorbitol-6-phosphatase: NLZ15_15385; mannitol-1-/sugar-/sorbitol-6-/2-deoxyglucose-6-phosphatase: hxpB (NLZ15_12160).
  D-Mannitol 1-phosphate <=> D-Fructose 6-phosphate. D-Mannitol 1-phosphate + NAD+ <=> D-Fructose 6-phosphate + NADH + H+ (R00758, EC 1.1.1.17). Catalysed by mannitol-1-phosphate 5-dehydrogenase: mtlD (NLZ15_00410).
  Propane-1,2-diol <=> (S)-Lactaldehyde. Propane-1,2-diol + NAD+ <=> (S)-Lactaldehyde + NADH + H+ (R02257, EC 1.1.1.77). Catalysed by lactaldehyde reductase: fucO.
  (S)-Lactaldehyde <=> Methylglyoxal. (S)-Lactaldehyde + NAD+ <=> Methylglyoxal + NADH + H+ (R10715, EC 1.1.1.6). Catalysed by glycerol dehydrogenase: NLZ15_20450.
  Arachidonate <=> Phosphatidylcholine. Phosphatidylcholine + H2O <=> 1-Acyl-sn-glycero-3-phosphocholine + Arachidonate (R01317, EC 3.1.1.4). Catalysed by phospholipase A1/A2: pldA.
  Nicotinamide-beta-riboside <=> Nicotinamide. Nicotinamide-beta-riboside + Orthophosphate <=> Nicotinamide + alpha-D-Ribose 1-phosphate (R02294, EC 2.4.2.1). Catalysed by purine-nucleoside phosphorylase: xapA; purine-nucleoside phosphorylase: deoD.
  Nicotinamide-beta-riboside <=> Nicotinamide D-ribonucleotide. Nicotinamide D-ribonucleotide + H2O <=> Nicotinamide-beta-riboside + Orthophosphate (R02323, EC 3.1.3.5). Catalysed by 5'-nucleotidase: NLZ15_07000; 5'/3'-nucleotidase: surE; 5'-nucleotidase / UDP-sugar diphosphatase: ushA.
  Nicotinamide D-ribonucleotide <=> NAD+. NAD+ + H2O <=> AMP + Nicotinamide D-ribonucleotide (R00103, EC 3.6.1.22, 3.6.1.9). Catalysed by NAD+ diphosphatase: nudC; nucleoside triphosphate diphosphatase: mazG.
  Nicotinamide D-ribonucleotide <=> NAD+. ATP + Nicotinamide D-ribonucleotide <=> Diphosphate + NAD+ (R00137, EC 2.7.7.1, 2.7.7.18). Catalysed by nicotinate-nucleotide adenylyltransferase: nadD; HTH-type transcriptional regulator, transcriptional repressor of NAD biosynthesis genes: nadR.
  Nicotinamide D-ribonucleotide <=> Nicotinate D-ribonucleotide. Nicotinamide D-ribonucleotide + H2O <=> Nicotinate D-ribonucleotide + Ammonia (R02322, EC 3.5.1.42). Catalysed by nicotinamide-nucleotide amidase: pncC (NLZ15_04410).
  Nicotinamide-beta-riboside <=> Nicotinamide D-ribonucleotide. ATP + Nicotinamide-beta-riboside <=> ADP + Nicotinamide D-ribonucleotide (R02324, EC 2.7.1.22). Catalysed by HTH-type transcriptional regulator, transcriptional repressor of NAD biosynthesis genes: nadR.
  Propane-1-ol <=> Propanal. Propane-1-ol + NAD+ <=> Propanal + NADH + H+ (R02377, EC 1.1.1.202). Catalysed by 1-propanol dehydrogenase: NLZ15_18950.
  L-Rhamnose <=> L-Rhamnulose (R02437, EC 5.3.1.14). Catalysed by L-rhamnose isomerase: rhaA (NLZ15_00335).
  L-Rhamnulose <=> L-Rhamnulose 1-phosphate. ATP + L-Rhamnulose <=> ADP + L-Rhamnulose 1-phosphate (R03014, EC 2.7.1.5). Catalysed by rhamnulokinase: rhaB.
  L-Rhamnulose 1-phosphate <=> Glycerone phosphate. L-Rhamnulose 1-phosphate <=> Glycerone phosphate + (S)-Lactaldehyde (R02263, EC 4.1.2.19). Catalysed by rhamnulose-1-phosphate aldolase: rhaD.
  L-Rhamnonate <=> 2-Dehydro-3-deoxy-L-rhamnonate. L-Rhamnonate <=> 2-Dehydro-3-deoxy-L-rhamnonate + H2O (R03774, EC 4.2.1.90). Catalysed by L-rhamnonate dehydratase: rhmD (NLZ15_15225).
  2-Dehydro-3-deoxy-L-rhamnonate <=> (S)-Lactaldehyde. 2-Dehydro-3-deoxy-L-rhamnonate <=> (S)-Lactaldehyde + Pyruvate (R02261, EC 4.1.2.53). Catalysed by 2-dehydro-3-deoxy-L-rhamnonate aldolase: yfaU (NLZ15_15215).
  2-Dehydro-3-deoxy-L-rhamnonate <=> 2,4-Diketo-3-deoxy-L-fuconate. 2-Dehydro-3-deoxy-L-rhamnonate + NAD+ <=> 2,4-Diketo-3-deoxy-L-fuconate + NADH + H+ (R11339, EC 1.1.1.401). Catalysed by 2-dehydro-3-deoxy-L-rhamnonate dehydrogenase (NAD+): NLZ15_08015.
  Deoxycytidine <=> Deoxyuridine. Deoxycytidine + H2O <=> Deoxyuridine + Ammonia (R02485, EC 3.5.4.5). Catalysed by cytidine deaminase: cdd.
  Deoxyuridine <=> dUMP. ATP + Deoxyuridine <=> ADP + dUMP (R02099, EC 2.7.1.21). Catalysed by thymidine kinase: tdk.
  Deoxyuridine <=> dUMP. dUMP + H2O <=> Deoxyuridine + Orthophosphate (R02102, EC 3.1.3.5, 3.1.3.89, 3.1.3.-). Catalysed by 5'-nucleotidase: NLZ15_07000; 5'/3'-nucleotidase: surE; 5'-deoxynucleotidase: yfbR; pyrimidine 5'-nucleotidase: yjjG; 5'-nucleotidase / UDP-sugar diphosphatase: ushA.
  Deoxyuridine <=> Uracil. Deoxyuridine + Orthophosphate <=> Uracil + 2-Deoxy-D-ribose 1-phosphate (R02484, EC 2.4.2.3, 2.4.2.4, 2.4.2.1). Catalysed by uridine phosphorylase: udp; thymidine phosphorylase: deoA; purine-nucleoside phosphorylase: xapA; purine-nucleoside phosphorylase: deoD.
  (R)-Lactaldehyde <=> Methylglyoxal. (R)-Lactaldehyde + NAD+ <=> Methylglyoxal + NADH + H+ (R02527, EC 1.1.1.79). Catalysed by glyoxylate/hydroxypyruvate reductase: ghrA.
  (R)-S-Lactoylglutathione <=> Methylglyoxal. (R)-S-Lactoylglutathione <=> Glutathione + Methylglyoxal (R02530, EC 4.4.1.5). Catalysed by lactoylglutathione lyase: NLZ15_03075, gloA (NLZ15_11855).
  Mannitol <=> D-Mannitol 1-phosphate. Protein N(pi)-phospho-L-histidine + Mannitol <=> Protein histidine + D-Mannitol 1-phosphate (R02704, EC 2.7.1.197). Catalysed by mannitol PTS system EIICBA or EIICB component: NLZ15_00415.
  beta-D-Fructose 6-phosphate <=> alpha-D-Glucose 6-phosphate. alpha-D-Glucose 6-phosphate <=> beta-D-Fructose 6-phosphate (R02740, EC 5.3.1.9). Catalysed by glucose-6-phosphate isomerase: pgi; glucose-6-phosphate isomerase, archaeal: NLZ15_03040.
  2-Deoxy-D-ribose 1-phosphate <=> 2-Deoxy-D-ribose 5-phosphate (R02749, EC 5.4.2.7). Catalysed by phosphopentomutase: deoB.
  2-Deoxy-D-ribose 5-phosphate <=> D-Glyceraldehyde 3-phosphate. 2-Deoxy-D-ribose 5-phosphate <=> D-Glyceraldehyde 3-phosphate + Acetaldehyde (R01066, EC 4.1.2.4). Catalysed by deoxyribose-phosphate aldolase: deoC (NLZ15_04790), deoC (NLZ15_17625), deoC (NLZ15_19085).
  2-Deoxy-D-ribose 5-phosphate <=> Deoxyribose. 2-Deoxy-D-ribose 5-phosphate + ADP <=> Deoxyribose + ATP (R02750, EC 2.7.1.15). Catalysed by ribokinase: NLZ15_04795, NLZ15_17620, rbsK.
  3-Oxoacyl-[acyl-carrier protein] <=> (3R)-3-Hydroxyacyl-[acyl-carrier protein]. (3R)-3-Hydroxyacyl-[acyl-carrier protein] + NADP+ <=> 3-Oxoacyl-[acyl-carrier protein] + NADPH + H+ (R02767, EC 1.1.1.100). Catalysed by 3-oxoacyl-[acyl-carrier protein] reductase: NLZ15_01060, fabG.
  (3R)-3-Hydroxyacyl-[acyl-carrier protein] <=> trans-2,3-Dehydroacyl-[acyl-carrier protein]. (3R)-3-Hydroxyacyl-[acyl-carrier protein] <=> trans-2,3-Dehydroacyl-[acyl-carrier protein] + H2O (R10208, EC 4.2.1.59). Catalysed by 3-hydroxyacyl-[acyl-carrier protein] dehydratase / trans-2-decenoyl-[acyl-carrier protein] isomerase: fabA; 3-hydroxyacyl-[acyl-carrier-protein] dehydratase: fabZ.
  UDP-N-acetylmuramoyl-L-alanine <=> UDP-N-acetylmuramoyl-L-alanyl-D-glutamate. ATP + UDP-N-acetylmuramoyl-L-alanine + D-Glutamate <=> ADP + Orthophosphate + UDP-N-acetylmuramoyl-L-alanyl-D-glutamate (R02783, EC 6.3.2.9). Catalysed by UDP-N-acetylmuramoylalanine--D-glutamate ligase: murD (NLZ15_03435).
  UDP-N-acetylmuramoyl-L-alanyl-gamma-D-glutamyl-L-lysine <=> UDPMurNAc(oyl-L-Ala-D-gamma-Glu-L-Lys-D-Ala-D-Ala). ATP + UDP-N-acetylmuramoyl-L-alanyl-gamma-D-glutamyl-L-lysine + D-Alanyl-D-alanine <=> ADP + Orthophosphate + UDPMurNAc(oyl-L-Ala-D-gamma-Glu-L-Lys-D-Ala-D-Ala) (R04573, EC 6.3.2.10). Catalysed by UDP-N-acetylmuramoyl-tripeptide--D-alanyl-D-alanine ligase: murF.
  UDPMurNAc(oyl-L-Ala-D-gamma-Glu-L-Lys-D-Ala-D-Ala) <=> MurAc(oyl-L-Ala-D-gamma-Glu-L-Lys-D-Ala-D-Ala)-diphospho-undecaprenol. UDPMurNAc(oyl-L-Ala-D-gamma-Glu-L-Lys-D-Ala-D-Ala) + di-trans,poly-cis-Undecaprenyl phosphate <=> UMP + MurAc(oyl-L-Ala-D-gamma-Glu-L-Lys-D-Ala-D-Ala)-diphospho-undecaprenol (R05629, EC 2.7.8.13). Catalysed by phospho-N-acetylmuramoyl-pentapeptide-transferase: mraY.
  MurAc(oyl-L-Ala-D-gamma-Glu-L-Lys-D-Ala-D-Ala)-diphospho-undecaprenol <=> Undecaprenyl-diphospho-N-acetylmuramoyl-(N-acetylglucosamine)-L-alanyl-gamma-D-glutamyl-L-lysyl-D-alanyl-D-alanine. MurAc(oyl-L-Ala-D-gamma-Glu-L-Lys-D-Ala-D-Ala)-diphospho-undecaprenol + UDP-N-acetyl-alpha-D-glucosamine <=> Undecaprenyl-diphospho-N-acetylmuramoyl-(N-acetylglucosamine)-L-alanyl-gamma-D-glutamyl-L-lysyl-D-alanyl-D-alanine + UDP (R05662, EC 2.4.1.227). Catalysed by UDP-N-acetylglucosamine--N-acetylmuramyl-(pentapeptide) pyrophosphoryl-undecaprenol N-acetylglucosamine transferase: murG.
  XTP <=> Xanthosine 5'-phosphate. XTP + H2O <=> Xanthosine 5'-phosphate + Diphosphate (R02720, EC 3.6.1.66). Catalysed by XTP/dITP diphosphohydrolase: NLZ15_03500.
  Pantetheine <=> Pantetheine 4'-phosphate. ATP + Pantetheine <=> ADP + Pantetheine 4'-phosphate (R02971, EC 2.7.1.33). Catalysed by type I pantothenate kinase: coaA.
  UDP-N-acetylmuramoyl-L-alanine <=> UDP-N-acetylmuramate. ATP + UDP-N-acetylmuramate + L-Alanine <=> ADP + Orthophosphate + UDP-N-acetylmuramoyl-L-alanine (R03193, EC 6.3.2.8). Catalysed by UDP-N-acetylmuramate--alanine ligase: murC (NLZ15_03450).
  O-Acetyl-L-homoserine <=> L-Cystathionine. O-Acetyl-L-homoserine + L-Cysteine <=> L-Cystathionine + Acetate (R03217, EC 2.5.1.48). Catalysed by cystathionine gamma-synthase: metB.
  (R)-3-(4-Hydroxyphenyl)lactate <=> 3-(4-Hydroxyphenyl)pyruvate. (R)-3-(4-Hydroxyphenyl)lactate + NAD+ <=> 3-(4-Hydroxyphenyl)pyruvate + NADH + H+ (R03337, EC 1.1.1.237). Catalysed by hydroxycarboxylate dehydrogenase B: NLZ15_11070.
  (R)-3-(4-Hydroxyphenyl)lactate <=> 3-(4-Hydroxyphenyl)pyruvate. (R)-3-(4-Hydroxyphenyl)lactate + NADP+ <=> 3-(4-Hydroxyphenyl)pyruvate + NADPH + H+ (R03339, EC 1.1.1.237). Catalysed by hydroxycarboxylate dehydrogenase B: NLZ15_11070.
  2-Carboxy-2,5-dihydro-5-oxofuran-2-acetate <=> 2-Oxo-2,3-dihydrofuran-5-acetate. 2-Carboxy-2,5-dihydro-5-oxofuran-2-acetate <=> 2-Oxo-2,3-dihydrofuran-5-acetate + CO2 (R03470, EC 4.1.1.44). Catalysed by 4-carboxymuconolactone decarboxylase: NLZ15_18375.
  2',3'-Cyclic AMP <=> 3'-AMP. 2',3'-Cyclic AMP + H2O <=> 3'-AMP (R03537, EC 3.1.4.16). Catalysed by 2',3'-cyclic-nucleotide 2'-phosphodiesterase / 3'-nucleotidase: NLZ15_19870.
  3'-AMP <=> Adenosine. 3'-AMP + H2O <=> Adenosine + Orthophosphate (R01562, EC 3.1.3.6). Catalysed by 2',3'-cyclic-nucleotide 2'-phosphodiesterase / 3'-nucleotidase: NLZ15_19870; 5'/3'-nucleotidase: surE.
  2',3'-Cyclic UMP <=> 3'-UMP. 2',3'-Cyclic UMP + H2O <=> 3'-UMP (R03538, EC 3.1.4.16). Catalysed by 2',3'-cyclic-nucleotide 2'-phosphodiesterase / 3'-nucleotidase: NLZ15_19870.
  3'-UMP <=> Uridine. 3'-UMP + H2O <=> Uridine + Orthophosphate (R01877, EC 3.1.3.6). Catalysed by 2',3'-cyclic-nucleotide 2'-phosphodiesterase / 3'-nucleotidase: NLZ15_19870; 5'/3'-nucleotidase: surE.
  Carbamate <=> Carbamoyl phosphate. ATP + Carbamate <=> ADP + Carbamoyl phosphate (R01395, EC 2.7.2.2, 6.3.5.5). Catalysed by carbamate kinase: NLZ15_00690, arcC, NLZ15_07980; carbamoyl-phosphate synthase large subunit: carB; carbamoyl-phosphate synthase small subunit: carA.
  D-Allose 6-phosphate <=> D-Allulose 6-phosphate (R09030, EC 5.3.1.6). Catalysed by ribose 5-phosphate isomerase B: rpiB.
  L-Selenocysteine <=> L-Alanine + Hydrogen selenide. L-Selenocysteine + Reduced acceptor <=> Hydrogen selenide + L-Alanine + Acceptor (R03599, EC 4.4.1.16). Catalysed by cysteine desulfurase / selenocysteine lyase: sufS (NLZ15_11965).
  Hydrogen selenide <=> Selenophosphoric acid. ATP + Hydrogen selenide + H2O <=> AMP + Selenophosphoric acid + Orthophosphate (R03595, EC 2.7.9.3). Catalysed by selenide, water dikinase: selD (NLZ15_12270).
  Selenophosphoric acid <=> L-Selenocysteinyl-tRNA(Sec). L-Seryl-tRNA(Sec) + Selenophosphoric acid <=> L-Selenocysteinyl-tRNA(Sec) + Orthophosphate (R08219, EC 2.9.1.1). Catalysed by L-seryl-tRNA(Ser) seleniumtransferase: selA (NLZ15_00435), NLZ15_02365.
  Linoleate <=> Phosphatidylcholine. Phosphatidylcholine + H2O <=> 1-Acyl-sn-glycero-3-phosphocholine + Linoleate (R07064, EC 3.1.1.4). Catalysed by phospholipase A1/A2: pldA.
  Glutaminyl-tRNA <=> L-Glutamine. ATP + L-Glutamine + tRNA(Gln) <=> AMP + Diphosphate + Glutaminyl-tRNA (R03652, EC 6.1.1.18). Catalysed by glutaminyl-tRNA synthetase: glnS (NLZ15_07025).
  Phylloquinone <=> Phylloquinol. Phylloquinone + NADH + H+ <=> Phylloquinol + NAD+ (R03816, EC 1.6.5.2). Catalysed by NAD(P)H dehydrogenase (quinone): NLZ15_18045; NAD(P)H dehydrogenase (quinone): wrbA; NAD(P)H dehydrogenase (quinone): NLZ15_19880.
  2',3'-Cyclic CMP <=> 3'-CMP. 2',3'-Cyclic CMP + H2O <=> 3'-CMP (R03929, EC 3.1.4.16). Catalysed by 2',3'-cyclic-nucleotide 2'-phosphodiesterase / 3'-nucleotidase: NLZ15_19870.
  3'-CMP <=> Cytidine. 3'-CMP + H2O <=> Cytidine + Orthophosphate (R02370, EC 3.1.3.6). Catalysed by 2',3'-cyclic-nucleotide 2'-phosphodiesterase / 3'-nucleotidase: NLZ15_19870; 5'/3'-nucleotidase: surE.
  3-Hydroxyisovaleryl-CoA <=> 3-Methylcrotonyl-CoA. 3-Hydroxyisovaleryl-CoA <=> 3-Methylcrotonyl-CoA + H2O (R04137, EC 4.2.1.17). Catalysed by 3-hydroxyacyl-CoA dehydrogenase / enoyl-CoA hydratase / 3-hydroxybutyryl-CoA epimerase: fadJ; 3-hydroxyacyl-CoA dehydrogenase / enoyl-CoA hydratase / 3-hydroxybutyryl-CoA epimerase / enoyl-CoA isomerase: fadB.
  Globoside <=> alpha-D-Galactosyl-(1->4)-beta-D-galactosyl-(1->4)-beta-D-glucosyl-(1<->1)-ceramide. alpha-D-Galactosyl-(1->4)-beta-D-galactosyl-(1->4)-beta-D-glucosyl-(1<->1)-ceramide + N-Acetyl-D-galactosamine <=> Globoside + H2O (R04184, EC 3.2.1.52). Catalysed by hexosaminidase: NLZ15_09695.
  (2S,3S)-3-Hydroxy-2-methylbutanoyl-CoA <=> 2-Methylacetoacetyl-CoA. (2S,3S)-3-Hydroxy-2-methylbutanoyl-CoA + NAD+ <=> 2-Methylacetoacetyl-CoA + NADH + H+ (R04203, EC 1.1.1.35). Catalysed by 3-hydroxyacyl-CoA dehydrogenase / enoyl-CoA hydratase / 3-hydroxybutyryl-CoA epimerase: fadJ; 3-hydroxyacyl-CoA dehydrogenase / enoyl-CoA hydratase / 3-hydroxybutyryl-CoA epimerase / enoyl-CoA isomerase: fadB.
  (2S,3S)-3-Hydroxy-2-methylbutanoyl-CoA <=> 2-Methylbut-2-enoyl-CoA. (2S,3S)-3-Hydroxy-2-methylbutanoyl-CoA <=> 2-Methylbut-2-enoyl-CoA + H2O (R04204, EC 4.2.1.17). Catalysed by 3-hydroxyacyl-CoA dehydrogenase / enoyl-CoA hydratase / 3-hydroxybutyryl-CoA epimerase: fadJ; 3-hydroxyacyl-CoA dehydrogenase / enoyl-CoA hydratase / 3-hydroxybutyryl-CoA epimerase / enoyl-CoA isomerase: fadB.
  N-Acetyl-D-galactosaminyl-(N-acetylneuraminyl)-D-galactosyl-D-glucosylceramide <=> GM3. N-Acetyl-D-galactosaminyl-(N-acetylneuraminyl)-D-galactosyl-D-glucosylceramide + H2O <=> GM3 + N-Acetyl-D-galactosamine (R04586, EC 3.2.1.52). Catalysed by hexosaminidase: NLZ15_09695.
  L-Selenocysteine <=> L-Selenocystathionine. O-Phosphorylhomoserine + L-Selenocysteine <=> L-Selenocystathionine + Orthophosphate (R04944, EC 2.5.1.48). Catalysed by cystathionine gamma-synthase: metB.
  L-Selenocystathionine <=> Selenohomocysteine. L-Selenocystathionine + H2O <=> Selenohomocysteine + Ammonia + Pyruvate (R04941, EC 4.4.1.13). Catalysed by cysteine-S-conjugate beta-lyase: metC; cysteine-S-conjugate beta-lyase: NLZ15_11705.
  Selenohomocysteine <=> L-Selenomethionine. Selenohomocysteine + 5-Methyltetrahydropteroyltri-L-glutamate <=> L-Selenomethionine + Tetrahydropteroyltri-L-glutamate (R09365, EC 2.1.1.13, 2.1.1.14). Catalysed by 5-methyltetrahydrofolate--homocysteine methyltransferase: metH; 5-methyltetrahydropteroyltriglutamate--homocysteine methyltransferase: metE.
  L-Selenomethionine <=> Selenomethionyl-tRNA(Met). ATP + L-Selenomethionine + tRNA(Met) <=> AMP + Diphosphate + Selenomethionyl-tRNA(Met) (R04773, EC 6.1.1.10). Catalysed by methionyl-tRNA synthetase: metG (NLZ15_14430).
  L-Selenocysteine <=> L-Selenocystathionine. O-Succinyl-L-homoserine + L-Selenocysteine <=> L-Selenocystathionine + Succinate (R04946, EC 2.5.1.48). Catalysed by cystathionine gamma-synthase: metB.
  GA2 <=> Lactosylceramide. GA2 + H2O <=> Lactosylceramide + N-Acetyl-D-galactosamine (R03492, EC 3.2.1.52). Catalysed by hexosaminidase: NLZ15_09695.
  2',3'-Cyclic GMP <=> Guanosine 3'-phosphate. 2',3'-Cyclic GMP + H2O <=> Guanosine 3'-phosphate (R05135, EC 3.1.4.16). Catalysed by 2',3'-cyclic-nucleotide 2'-phosphodiesterase / 3'-nucleotidase: NLZ15_19870.
  Guanosine 3'-phosphate <=> Guanosine. Guanosine 3'-phosphate + H2O <=> Guanosine + Orthophosphate (R02148, EC 3.1.3.6). Catalysed by 2',3'-cyclic-nucleotide 2'-phosphodiesterase / 3'-nucleotidase: NLZ15_19870; 5'/3'-nucleotidase: surE.
  trans-3-Chloroallyl aldehyde <=> trans-3-Chloro-2-propene-1-ol. trans-3-Chloro-2-propene-1-ol + NAD+ <=> trans-3-Chloroallyl aldehyde + NADH + H+ (R05233, EC 1.1.1.1). Catalysed by S-(hydroxymethyl)glutathione dehydrogenase / alcohol dehydrogenase: NLZ15_10095; acetaldehyde dehydrogenase / alcohol dehydrogenase: adhE; alcohol dehydrogenase, propanol-preferring: adhP; alcohol dehydrogenase: fucO, yiaY.
  cis-3-Chloroallyl aldehyde <=> cis-3-Chloro-2-propene-1-ol. cis-3-Chloro-2-propene-1-ol + NAD+ <=> cis-3-Chloroallyl aldehyde + NADH + H+ (R05234, EC 1.1.1.1). Catalysed by S-(hydroxymethyl)glutathione dehydrogenase / alcohol dehydrogenase: NLZ15_10095; acetaldehyde dehydrogenase / alcohol dehydrogenase: adhE; alcohol dehydrogenase, propanol-preferring: adhP; alcohol dehydrogenase: fucO, yiaY.
  cis-2-Chloro-4-carboxymethylenebut-2-en-1,4-olide <=> 2-Chloromaleylacetate. cis-2-Chloro-4-carboxymethylenebut-2-en-1,4-olide + H2O <=> 2-Chloromaleylacetate (R05511, EC 3.1.1.45). Catalysed by carboxymethylenebutenolidase: NLZ15_18510, NLZ15_21115.
  Biuret <=> Urea-1-carboxylate. Biuret + H2O <=> Urea-1-carboxylate + Ammonia (R05563, EC 3.5.1.84). Catalysed by biuret amidohydrolase: NLZ15_00705.
  D-Arabitol <=> D-Xylulose. D-Arabitol + NAD+ <=> D-Xylulose + NADH + H+ (R05604, EC 1.1.1.11). Catalysed by D-arabinitol 4-dehydrogenase: NLZ15_15455.
  D-Galactarate <=> 5-Dehydro-4-deoxy-D-glucarate. D-Galactarate <=> 5-Dehydro-4-deoxy-D-glucarate + H2O (R05608, EC 4.2.1.42). Catalysed by galactarate dehydratase: garD (NLZ15_19380); L-talarate/galactarate dehydratase: NLZ15_06270.
  Reduced riboflavin <=> Riboflavin. Reduced riboflavin + NADP+ <=> Riboflavin + NADPH + H+ (R05707, EC 1.5.1.41). Catalysed by NAD(P)H-flavin reductase: fre.
  L-Allothreonine <=> Glycine. L-Allothreonine <=> Glycine + Acetaldehyde (R06171, EC 4.1.2.48). Catalysed by threonine aldolase: ltaE.
  (R,R)-Tartaric acid <=> 2-Hydroxy-3-oxosuccinate. (R,R)-Tartaric acid + NAD+ <=> 2-Hydroxy-3-oxosuccinate + NADH + H+ (R06180, EC 1.1.1.93). Catalysed by tartrate dehydrogenase/decarboxylase / D-malate dehydrogenase: NLZ15_10560.
  1-(1-Alkenyl)-sn-glycero-3-phosphoethanolamine <=> O-1-Alk-1-enyl-2-acyl-sn-glycero-3-phosphoethanolamine. O-1-Alk-1-enyl-2-acyl-sn-glycero-3-phosphoethanolamine + H2O <=> 1-(1-Alkenyl)-sn-glycero-3-phosphoethanolamine + Carboxylate (R07379, EC 3.1.1.4). Catalysed by phospholipase A1/A2: pldA.
  (R)-Lipoate <=> Lipoyl-AMP. ATP + (R)-Lipoate <=> Diphosphate + Lipoyl-AMP (R07770, EC 6.3.1.20). Catalysed by lipoate---protein ligase: lplA.
  4-Fluoromuconolactone <=> 2-Maleylacetate. 4-Fluoromuconolactone + H2O <=> 2-Maleylacetate + Hydrofluoric acid (R08121, EC 3.1.1.45). Catalysed by carboxymethylenebutenolidase: NLZ15_18510, NLZ15_21115.
  N-Acetyl-D-galactosamine <=> N-Acetyl-D-galactosamine 6-phosphate. N-Acetyl-D-galactosamine + Protein N(pi)-phospho-L-histidine <=> N-Acetyl-D-galactosamine 6-phosphate + Protein histidine (R08366, EC 2.7.1.-). Catalysed by N-acetylgalactosamine PTS system EIIC component: NLZ15_04215; N-acetylgalactosamine PTS system EIID component: NLZ15_04220.
  D-Galactosamine <=> D-Galactosamine 6-phosphate. D-Galactosamine + Protein N(pi)-phospho-L-histidine <=> D-Galactosamine 6-phosphate + Protein histidine (R08367, EC 2.7.1.-). Catalysed by galactosamine PTS system EIIB component: NLZ15_04210.
  Reduced riboflavin <=> Riboflavin. Reduced riboflavin + NAD+ <=> Riboflavin + NADH + H+ (R09750, EC 1.5.1.41). Catalysed by NAD(P)H-flavin reductase: fre.
  Linamarin <=> Acetone cyanohydrin. Linamarin + H2O <=> Acetone cyanohydrin + beta-D-Glucose (R10040, EC 3.2.1.21). Catalysed by beta-glucosidase: bglX; beta-glucosidase: NLZ15_01170.
  Biotin sulfoxide <=> Biotin. Biotin sulfoxide + NADPH + H+ <=> Biotin + NADP+ + H2O (R10127, EC 1.-.-.-). Catalysed by biotin/methionine sulfoxide reductase: NLZ15_00635.
  Propane-1,2-diol <=> Hydroxyacetone. Propane-1,2-diol + NAD+ <=> Hydroxyacetone + NADH + H+ (R10717, EC 1.1.1.6). Catalysed by glycerol dehydrogenase: NLZ15_20450.
  L-Allothreonine <=> L-2-Amino-3-oxobutanoic acid. L-Allothreonine + NADP+ <=> L-2-Amino-3-oxobutanoic acid + NADPH + H+ (R10851, EC 1.1.1.381). Catalysed by 3-hydroxy acid dehydrogenase / malonic semialdehyde reductase: ydfG.
  (S)-2-Aminobutanoate <=> 2-Oxobutanoate. (S)-2-Aminobutanoate + 2-Oxoglutarate <=> 2-Oxobutanoate + L-Glutamate (R10991, EC 2.6.1.42). Catalysed by branched-chain amino acid aminotransferase: NLZ15_21395.
  (S)-2-Aminobutanoate <=> gamma-L-Glutamyl-L-2-aminobutyrate. ATP + L-Glutamate + (S)-2-Aminobutanoate <=> ADP + Orthophosphate + gamma-L-Glutamyl-L-2-aminobutyrate (R10993, EC 6.3.2.2). Catalysed by glutamate---cysteine ligase: gshA.
  gamma-L-Glutamyl-L-2-aminobutyrate <=> Ophthalmate. ATP + gamma-L-Glutamyl-L-2-aminobutyrate + Glycine <=> ADP + Orthophosphate + Ophthalmate (R10994, EC 6.3.2.3). Catalysed by glutathione synthase: gshB.
  (R)-Lipoate <=> Enzyme N6-(lipoyl)lysine. ATP + (R)-Lipoate + [Lipoyl-carrier protein]-L-lysine <=> Protein N6-(lipoyl)lysine + AMP + Diphosphate (R11143, EC 6.3.1.20). Catalysed by lipoate---protein ligase: lplA.
  H. pylori KDO2-lipid IVA <=> Stearoyl-KDO2-lipid IVA. Octadecanoyl-[acyl-carrier protein] + H. pylori KDO2-lipid IVA <=> Stearoyl-KDO2-lipid IVA + Acyl-carrier protein (R12193, EC 2.3.1.-). Catalysed by Kdo2-lipid IVA lauroyltransferase/acyltransferase: NLZ15_08700.
  Acyl-[acyl-carrier protein] <=> Acyl phosphate. Acyl-[acyl-carrier protein] + Orthophosphate <=> Acyl phosphate + Acyl-carrier protein (R12240, EC 2.3.1.274). Catalysed by phosphate acyltransferase: plsX (NLZ15_08895).
  (R)-Lipoate <=> Lipoylprotein. ATP + (R)-Lipoate + Glycine cleavage system H <=> Lipoylprotein + AMP + Diphosphate (R12433, EC 6.3.1.20). Catalysed by lipoate---protein ligase: lplA.
  Dihydrolipoate <=> Dihydrolipoyl-AMP. ATP + Dihydrolipoate <=> Dihydrolipoyl-AMP + Diphosphate (R12434). Catalysed by lipoate---protein ligase: lplA.
  Daidzin <=> Daidzein. Daidzin + H2O <=> Daidzein + beta-D-Glucose (R13051, EC 3.2.1.21). Catalysed by beta-glucosidase: bglX; beta-glucosidase: NLZ15_01170.
  Acyl-[acyl-carrier protein] + Malonyl-[acyl-carrier protein] <=> 3-Oxoacyl-[acyl-carrier protein] + CO2 + Acyl-carrier protein (R02768, EC 2.3.1.179, 2.3.1.41). Catalysed by 3-oxoacyl-[acyl-carrier-protein] synthase I: NLZ15_01070, fabB; 3-oxoacyl-[acyl-carrier-protein] synthase II: NLZ15_01055, fabF.

[Other genes on the map]
  cydX (NLZ15_07230): cytochrome bd-I oxidase subunit CydX [K00424; EC 7.1.1.7]
  atpB (NLZ15_22210): F0F1 ATP synthase subunit [K02108]
  atpF (NLZ15_22220): F0F1 ATP synthase subunit [K02109]
  atpE (NLZ15_22215): F0F1 ATP synthase subunit [K02110]
  atpA (NLZ15_22230): F0F1 ATP synthase subunit alpha [K02111; EC 7.1.2.2, 7.2.2.1]
  atpD (NLZ15_22240): F0F1 ATP synthase subunit beta [K02112; EC 7.1.2.2, 7.2.2.1]
  atpH (NLZ15_22225): F0F1 ATP synthase subunit delta [K02113]
  NLZ15_22245: F0F1 ATP synthase subunit epsilon [K02114]
  atpG (NLZ15_22235): F0F1 ATP synthase subunit gamma [K02115]
  NLZ15_16555: cytochrome o ubiquinol oxidase subunit III [K02299]
  NLZ15_16560: cytochrome o ubiquinol oxidase subunit IV [K02300]
  fucU (NLZ15_06185): L-fucose mutarotase [K02431; EC 5.1.3.29]
  fucU (NLZ15_06295): L-fucose mutarotase [K02431; EC 5.1.3.29]
  nagB (NLZ15_07015): glucosamine-6-phosphate deaminase [K02564; EC 3.5.99.6]
  NLZ15_20700: glucosamine-6-phosphate deaminase [K02564; EC 3.5.99.6]
  rfaC (NLZ15_21765): lipopolysaccharide heptosyltransferase RfaC [K02841; EC 2.4.99.23]
  rfaF (NLZ15_21760): ADP-heptose--LPS heptosyltransferase RfaF [K02843; EC 2.4.99.24]
  NLZ15_21775: glycosyltransferase family 4 protein [K02844; EC 2.4.1.-]
  rfaQ (NLZ15_21770): putative lipopolysaccharide heptosyltransferase III [K02849; EC 2.4.99.25]
  NLZ15_03415: peptidoglycan glycosyltransferase FtsI [K03587; EC 3.4.16.4]
  mtgA (NLZ15_19720): monofunctional biosynthetic peptidoglycan transglycosylase [K03814; EC 2.4.99.28]
  NLZ15_08995: NAD(P)/FAD-dependent oxidoreductase [K03885; EC 1.6.5.9]
  mrcB (NLZ15_18075): bifunctional glycosyl transferase/transpeptidase [K05365; EC 2.4.99.28, 3.4.16.4]
  mrcA (NLZ15_01570): peptidoglycan glycosyltransferase/peptidoglycan DD-transpeptidase MrcA [K05366; EC 2.4.99.28, 3.4.16.4]
  pbpC (NLZ15_16250): peptidoglycan glycosyltransferase PbpC [K05367; EC 2.4.99.28]
  mrdA (NLZ15_06860): peptidoglycan DD-transpeptidase MrdA [K05515; EC 3.4.16.4]
  dacA (NLZ15_06845): D-alanyl-D-alanine carboxypeptidase DacA [K07258; EC 3.4.16.4]
  dacD (NLZ15_07915): serine-type D-Ala-D-Ala carboxypeptidase DacD [K07258; EC 3.4.16.4]
  dacC (NLZ15_14150): serine-type D-Ala-D-Ala carboxypeptidase [K07258; EC 3.4.16.4]
  dacB (NLZ15_19595): serine-type D-Ala-D-Ala carboxypeptidase [K07259; EC 3.4.16.4, 3.4.21.-]
  NLZ15_13285: NapC/NirT family cytochrome c [K07821]
  NLZ15_22005: alpha-glucosidase [K15922; EC 3.2.1.199]
  NLZ15_19460: SCP2 domain-containing protein [K24843]

The pathway described above: Metabolic pathways - Atlantibacter subterraneus
KEGG pathway asub01100

[Modules complete in this genome]
  Valine/isoleucine biosynthesis, pyruvate => valine / 2-oxobutanoate => isoleucine (M00019)
  Serine biosynthesis, glycerate-3P => serine (M00020)
  Cysteine biosynthesis, serine => cysteine (M00021)
  Shikimate pathway, phosphoenolpyruvate + erythrose-4P => chorismate (M00022)
  Tryptophan biosynthesis, chorismate => tryptophan (M00023)
  Phenylalanine biosynthesis, chorismate => phenylpyruvate => phenylalanine (M00024)
  Tyrosine biosynthesis, chorismate => HPP => tyrosine (M00025)
  Riboflavin biosynthesis, plants and bacteria, GTP => riboflavin/FMN/FAD (M00125)
  Tetrahydrofolate biosynthesis, GTP => THF (M00126)
  Fumarate reductase, prokaryotes (M00150)
  C10-C20 isoprenoid biosynthesis, bacteria (M00364)
  Histidine biosynthesis, PRPP => histidine (M00026)
  Ornithine biosynthesis, glutamate => ornithine (M00028)
  Thiamine biosynthesis, prokaryotes, AIR (+ DXP/tyrosine) => TMP/TPP (M00127)
  De novo purine biosynthesis, PRPP + glutamine => IMP (M00048)
  Adenine ribonucleotide biosynthesis, IMP => ADP,ATP (M00049)
  Guanine ribonucleotide biosynthesis, IMP => GDP,GTP (M00050)
  De novo pyrimidine biosynthesis, glutamine (+ PRPP) => UMP (M00051)
  Pyrimidine ribonucleotide biosynthesis, UMP => UDP/UTP,CDP/CTP (M00052)
  Deoxyribonucleotide biosynthesis, ADP/GDP/CDP/UDP => dATP/dGTP/dCTP/dUTP (M00053)
  beta-Oxidation, acyl-CoA synthesis (M00086)
  Polyamine biosynthesis, arginine => agmatine => putrescine => spermidine (M00133)
  KDO2-lipid A biosynthesis, Raetz pathway, LpxL-LpxM type (M00060)
  Glucuronate degradation, glucuronate => pyruvate + glyceraldehyde-3P (M00061)
  CMP-KDO biosynthesis, ribulose-5P => CMP-KDO (M00063)
  ADP-LDmanHep biosynthesis, sedoheptulose-7P => ADP-LDmanHep (M00064)
  Cytochrome bd ubiquinol oxidase (M00153)
  Histidine degradation, histidine => N-formiminoglutamate => glutamate (M00045)
  NADH:quinone oxidoreductase, prokaryotes (M00144)
  Succinate dehydrogenase, prokaryotes (M00149)
  Citrate cycle, first carbon oxidation, oxaloacetate => 2-oxoglutarate (M00010)
  Citrate cycle, second carbon oxidation, 2-oxoglutarate => oxaloacetate (M00011)
  Glyoxylate cycle (M00012)
  Glycolysis, core module involving three-carbon compounds (M00002)
  Gluconeogenesis, oxaloacetate => fructose-6P (M00003)
  Pentose phosphate pathway (Pentose phosphate cycle) (M00004)
  PRPP biosynthesis, ribose-5P => PRPP (M00005)
  Pentose phosphate pathway, oxidative phase, glucose-6P => ribulose-5P (M00006)
  Glycolysis (Embden-Meyerhof pathway), glucose => pyruvate (M00001)
  NAD biosynthesis, aspartate => quinolinate => NAD (M00115)
  Menaquinone biosynthesis, chorismate (+ polyprenyl-PP) => menaquinol (M00116)
  Ubiquinone biosynthesis, prokaryotes, chorismate (+ polyprenyl-PP) => ubiquinol (M00117)
  Glutathione biosynthesis, glutamate => glutathione (M00118)
  Pantothenate biosynthesis, valine/L-aspartate => pantothenate (M00119)
  Pentose phosphate pathway, non-oxidative phase, fructose-6P => ribose-5P (M00007)
  Entner-Doudoroff pathway, glucose-6P => glyceraldehyde-3P + pyruvate (M00008)
  Citrate cycle (TCA cycle, Krebs cycle) (M00009)
  Proline biosynthesis, glutamate => proline (M00015)
  Lysine biosynthesis, succinyl-DAP pathway, aspartate => lysine (M00016)
  Methionine biosynthesis, aspartate => homoserine => methionine (M00017)
  Threonine biosynthesis, aspartate => homoserine => threonine (M00018)
  Coenzyme A biosynthesis, pantothenate => CoA (M00120)
  Heme biosynthesis, plants and bacteria, glutamate => heme (M00121)
  Cobalamin biosynthesis, cobyrinate a,c-diamide => cobalamin (M00122)
  Biotin biosynthesis, pimeloyl-ACP/CoA => biotin (M00123)
  Pyridoxal phosphate biosynthesis, erythrose-4P => pyridoxal-P (M00124)
  C5 isoprenoid biosynthesis, non-mevalonate pathway (M00096)
  Lycopene biosynthesis, geranylgeranyl-PP => lycopene (M00097)
  Assimilatory sulfate reduction, sulfate => H2S (M00176)
  UDP-Glc biosynthesis, Glc => UDP-Glc (M00549)
  Galactonate degradation, De Ley-Doudoroff pathway, galactonate => glycerate-3P (M00552)
  Glycine cleavage system (M00621)
  Galactose degradation, Leloir pathway, galactose => alpha-D-glucose-1P (M00632)
  Cytochrome o ubiquinol oxidase (M00417)
  Assimilatory nitrate reduction, nitrate => ammonia (M00531)
  UDP-Gal biosynthesis, Gal => UDP-Gal (M00554)
  Dissimilatory nitrate reduction, nitrate => ammonia (M00530)
  Trehalose biosynthesis, D-glucose-1P => trehalose (M00565)
  Isoleucine biosynthesis, threonine => 2-oxobutanoate => isoleucine (M00570)
  Pimeloyl-ACP biosynthesis, BioC-BioH pathway, malonyl-ACP => pimeloyl-ACP (M00572)
  Galacturonate degradation, bacteria, galacturonate => pyruvate + glyceraldehyde-3P (M00631)
  F-type ATPase, prokaryotes and chloroplasts (M00157)
  Phosphate acetyltransferase-acetate kinase pathway, acetyl-CoA => acetate (M00579)
  Leucine biosynthesis, 2-oxoisovalerate => 2-oxoisocaproate (M00432)
  Fatty acid biosynthesis, initiation (M00082)
  Fatty acid biosynthesis, elongation (M00083)
  CAM (Crassulacean acid metabolism), dark (M00168)
  Pyruvate oxidation, pyruvate => acetyl-CoA (M00307)
  beta-Oxidation (M00087)
  Phosphatidylethanolamine (PE) biosynthesis, PA => PS => PE (M00093)
  Arginine biosynthesis, ornithine => arginine (M00844)
  Siroheme biosynthesis, glutamyl-tRNA => siroheme (M00846)
  Glycogen degradation, glycogen => glucose-6P (M00855)
  Glycogen biosynthesis, glucose-1P => glycogen/starch (M00854)
  Arginine succinyltransferase pathway, arginine => glutamate (M00879)
  Lipoic acid biosynthesis, plants and bacteria, octanoyl-ACP => dihydrolipoyl-E2/H (M00881)
  Molybdenum cofactor biosynthesis, GTP => molybdenum cofactor (M00880)
  Pyrimidine deoxyribonucleotide biosynthesis, UDP => dTTP (M00938)
  Proline degradation, proline => glutamate (M00970)
  Guanine ribonucleotide degradation, GMP => Urate (M00959)
  UDP-GlcNAc biosynthesis, prokaryotes, Fru-6P => UDP-GlcNAc (M00909)
  Adenine ribonucleotide degradation, AMP => Urate (M00958)
  Thiamine salvage pathway, HMP/HET => TMP (M00899)
  Ubiquinone biosynthesis, O2-independent, prokaryotes, chorismate (+ polyprenyl-PP) => ubiquinol (M00989)
  UDP-MurNAc biosynthesis, Fru-6P => UDP-MurNAc (M00995)
  GDP-L-Fuc biosynthesis, GDP-Man => GDP-L-Fuc (M01016)
  PreQ1 biosynthesis, GTP => 7-Aminomethyl-7-deazaguanine (M00988)
  UDP-GlcA/GalA biosynthesis, UDP-Glc => UDP-GlcA => UDP-GalA (M00999)
  Sulfoquinovose degradation, sulfoglycolytic Embden-Meyerhof pathway, beta-sulfoquinovose => (S)-DHPS (M01049)
  UDP-ManNAcA biosynthesis, UDP-GlcNAc => UDP-ManNAcA (M01014)
  dTDP-D-Fuc4NAc biosynthesis, Glc-1P => dTDP-D-Fuc4NAc (M01025)
  GDP-Man biosynthesis, Fru-6P => GDP-Man (M01000)
  GDP-6-deoxy-Tal biosynthesis, GDP-Man => GDP-6-deoxy-Tal (M01019)
